Cardiolipin Biosynthesis CL(22:5(7Z,10Z,13Z,16Z,19Z)/20:2(11Z,14Z)/16:0/18:1(9Z)) (SMP0247567)

Organism: Homo sapiens
Category: Metabolite Pathway / Metabolic

Summary
Cardiolipin (CL) is an important component of the inner mitochondrial membrane where it constitutes about 20% of the total lipid composition. It is essential for the optimal function of numerous enzymes that are involved in mitochondrial energy metabolism (Wikipedia). Cardiolipin biosynthesis occurs mainly in the mitochondria, but there also exists an alternative synthesis route for CDP-diacylglycerol that takes place in the endoplasmic reticulum. This second route may supplement this pathway. All membrane-localized enzymes are coloured dark green in the image. First, dihydroxyacetone phosphate (or glycerone phosphate) from glycolysis is used by the cytosolic enzyme glycerol-3-phosphate dehydrogenase [NAD(+)] to synthesize sn-glycerol 3-phosphate. Second, the mitochondrial outer membrane enzyme glycerol-3-phosphate acyltransferase esterifies an acyl-group to the sn-1 position of sn-glycerol 3-phosphate to form 1-acyl-sn-glycerol 3-phosphate (lysophosphatidic acid or LPA). Third, the enzyme 1-acyl-sn-glycerol-3-phosphate acyltransferase converts LPA into phosphatidic acid (PA or 1,2-diacyl-sn-glycerol 3-phosphate) by esterifying an acyl-group to the sn-2 position of the glycerol backbone. PA is then transferred to the inner mitochondrial membrane to continue cardiolipin synthesis. Fourth, magnesium-dependent phosphatidate cytidylyltransferase catalyzes the conversion of PA into CDP-diacylglycerol. Fifth, CDP-diacylglycerol--glycerol-3-phosphate 3-phosphatidyltransferase synthesizes phosphatidylglycerophosphate (PGP). Sixth, phosphatidylglycerophosphatase and protein-tyrosine phosphatase dephosphorylates PGP to form phosphatidylglycerol (PG). Last, cardiolipin synthase catalyzes the synthesis of cardiolipin by transferring a phosphatidyl group from a second CDP-diacylglycerol to PG. It requires a divalent metal cation cofactor.

Reactions among these elements
1. Dihydroxyacetone phosphate + NADH => Glycerol 3-phosphate + NAD; catalysed by Glycerol-3-phosphate dehydrogenase [NAD(+)], cytoplasmic (GPD1)
2. Clupanodonoyl-CoA + Glycerol 3-phosphate => Coenzyme A + LysoPA(22:5(7Z,10Z,13Z,16Z,19Z)/0:0); catalysed by Glycerol-3-phosphate acyltransferase (GPAM)

Proteins
Glycerol-3-phosphate dehydrogenase [NAD(+)], cytoplasmic (GPD1, P21695); 1-Acyl-sn-glycerol-3-phosphate acyltransferase epsilon (AGPAT5, Q9NUQ2); Phosphatidate cytidylyltransferase 2 (CDS2, O95674); CDP-diacylglycerol--glycerol-3-phosphate 3-phosphatidyltransferase, mitochondrial (PGS1, Q32NB8); Phosphatidylglycerophosphatase and protein-tyrosine phosphatase 1 (PTPMT1, Q8WUK0); Cardiolipin synthase (CRLS1, Q9UJA2); Glycerol-3-phosphate acyltransferase

Genes in the diagram
GPAM

Metabolites
CDP-DG(16:0/18:1(9Z)); Clupanodonoyl-CoA; Coenzyme A; Cytidine monophosphate; Cytidine triphosphate; Dihydroxyacetone phosphate; Eicosadienoyl-CoA; Glycerol 3-phosphate; Hydrogen Ion; LysoPA(22:5(7Z,10Z,13Z,16Z,19Z)/0:0); NAD; NADH; PA(22:5(7Z,10Z,13Z,16Z,19Z)/20:2(11Z,14Z)); PG(16:0/16:0); Phosphate; Pyrophosphate; Water

References
PMID 16678169, PMID 21173190, PMID 22409430, PMID 16460752, PMID 24549054, PMID 7772607, PMID 14702039, PMID 17974005